One subsystem of Mergem of CHO translated to metanetx (mergem v1.1.0) (natJimenez/eukaryo_methods), a genome-scale metabolic model of an organism or community that the file does not name: 5 reactions and 12 genes.

1. ceramide β-D-galactosyltransferase
   UDP-α-D-galactose + an N-acylsphingosine → a β-D-galactosyl-N-acylsphingosine + UDP + H+  (cytosol)
   Genes: gp_EGW__ZERO____SIX____FIVE____FOUR____ZERO______FOUR____SIX______ONE__ or gp_EGW__ZERO____FIVE____FOUR____FIVE____ONE______FOUR____SIX______ONE__ or gp_EGW__ONE____TWO____ZERO____ONE____ZERO______FOUR____SIX______ONE__ or gp_EGW__ONE____TWO____ZERO____ONE____TWO______FOUR____SIX______ONE__ or gp_EGW__ZERO____FIVE____FOUR____FIVE____TWO______FOUR____SIX______ONE__ or gp_EGW__ZERO____FIVE____THREE____ONE____EIGHT______FOUR____SIX______ONE__ or gp_EGW__ZERO____ZERO____ONE____NINE____ONE______FOUR____SIX______ONE__ or gp_EGW__ONE____THREE____SIX____ZERO____TWO______FOUR____SIX______ONE__ or gp_EGW__ZERO____FIVE____FOUR____FIVE____THREE______FOUR____SIX______ONE__ or gp_EGW__ONE____TWO____ZERO____ONE____ONE______FOUR____SIX______ONE__

2. RXN-18302
   UDP-α-D-galactose + a β-D-galactosyl-N-acylsphingosine → a digalactosylceramide + UDP + H+  (cytosol)

3. digalactosylceramide sulfotransferase
   3'-phosphoadenylyl-sulfate + a digalactosylceramide → a digalactosylceramide sulfate + adenosine 3',5'-bisphosphate + H+  (cytosol)
   Genes: gp_EGW__ONE____ZERO____EIGHT____ZERO____NINE______FOUR____SIX______ONE__

4. galactosylceramide α-2,3-sialyltransferase
   CMP-N-acetyl-β-neuraminate + a β-D-galactosyl-N-acylsphingosine → a ganglioside GM4 + CMP + H+  (cytosol)
   Genes: gp_EGW__ONE____TWO____FOUR____THREE____TWO______FOUR____SIX______ONE__

5. β-galactosyl-N-acylsphingosine sulfotransferase
   3'-phosphoadenylyl-sulfate + a β-D-galactosyl-N-acylsphingosine → adenosine 3',5'-bisphosphate + an N-acyl-1-β-D-(3-O-sulfo)-galactosyl-sphing-4-enine + H+  (cytosol)
   Genes: gp_EGW__ONE____ZERO____EIGHT____ZERO____NINE______FOUR____SIX______ONE__

Subsystem: gala-series glycosphingolipids biosynthesis